BPE_RA8 (Devlin-Moyer/macaw): incomplete reductive TCA cycle
Organism: an organism or community that the file does not name
4 reactions and 5 genes.

1. pyruvate carboxylase (PYRUVATE-CARBOXYLASE-RXN), EC 6.4.1.1
   ATP + hydrogencarbonate + pyruvate -> ADP + oxaloacetate + H+ + phosphate  (system)
   Genes: BP0889

2. malate dehydrogenase;malate dehydrogenase (NAD);malate dehydrogenase (NAD-linked) (MALATE-DEH-RXN), EC 1.1.1.37
   (S)-malate + NAD+ <-> NADH + oxaloacetate + H+  (system)
   Genes: BP2365

3. succinyl-CoA synthetase;succinyl-CoA synthetase (ADP-forming);succinyl-CoA ligase;succinate-CoA ligase;Succinyl-CoA ligase (SUCCCOASYN-RXN), EC 6.2.1.5
   ATP + CoA + succinate <-> ADP + phosphate + succinyl-CoA  (system)
   Genes: BP2540 or BP2541

4. fumarase;fumarase B;fumarate hydratase;fumarase C;;fumarase A (FUMHYDR-RXN), EC 4.2.1.2
   (S)-malate <-> fumarate + H2O  (system)
   Genes: BP0248

Genes: BP0889, BP2540, BP2541, BP2365, BP0248